Fatty acid synthesis in an organism or community that the file does not name
Subsystem of SRR9222274.asm1 (Gibbons-Lab/2021_microbiome_course_data), a genome-scale metabolic model of an organism or community that the file does not name. It holds 4 reactions and 6 genes.
The model file names no subsystems; reactions are grouped by the subsystem or pathway that their identifiers have in BiGG, VMH, KEGG or MetaCyc, so a group may be only a fragment of its pathway.

reaction | equation | compartment | EC | gene rule | PMID
FASC141ACP: Fatty acid biosynthesis (n-C14:1) | Dodecanoyl-ACP (n-C12:0ACP) + 2 H+ + Malonyl-[acyl-carrier protein] + NADPH → Acyl carrier protein + CO2 + H2O + NADP+ + Cis-tetradec-7-enoyl-[acyl-carrier protein] (n-C14:1) | cytosol | - | (k141_131_38 and k141_131_43) or (k141_131_38 and k141_131_40 and k141_131_43) | -
KAS13: B-ketoacyl synthetase (octadecanoate) | Acetyl-CoA + 23 H+ + 8 Malonyl CoA + 16 NADPH → 8 CO2 + 9 CoA + 7 H2O + 16 NADP+ + Octadecanoate (n-C18:0) | cytosol | 2.3.1.41 | (k141_131_39 and k141_131_40 and k141_131_41 and k141_131_44) or (k141_131_38 and k141_131_39 and k141_131_40 and k141_131_41 and k141_131_44) | -
KAS17: B-ketoacyl synthetase (n-C18:1) | Acetyl-CoA + 22 H+ + 8 Malonyl CoA + 15 NADPH → 8 CO2 + 9 CoA + 7 H2O + 15 NADP+ + Octadecenoate (n-C18:1) | cytosol | - | (k141_131_39 and k141_131_40 and k141_131_41 and k141_131_44) or (k141_131_38 and k141_131_39 and k141_131_40 and k141_131_41 and k141_131_44) | -
KAS7: B-ketoacyl synthetase (n-C16:1) | Acetyl-CoA + 19 H+ + 7 Malonyl CoA + 13 NADPH → 7 CO2 + 8 CoA + 6 H2O + Hexadecenoate (n-C16:1) + 13 NADP+ | cytosol | - | (k141_131_39 and k141_131_40 and k141_131_41 and k141_131_44) or (k141_131_38 and k141_131_39 and k141_131_40 and k141_131_41 and k141_131_44) | -